Transport, periplasmatic in Helicobacter pylori Hp A 14
Subsystem of AGORA2 Helicobacter pylori Hp A 14, a genome-scale metabolic model of Helicobacter pylori Hp A 14, version 2.01. It holds 201 reactions.
Reactions are grouped by the subsystem they have in other AGORA2 strains.

1. acetoacetate diffusion extracellular to periplasm (ACACtex)
   Acetoacetate [extracellular] <-> Acetoacetate [periplasm]

2. Acetoacetate Transport via Proton Symport, periplasmatic (ACACt2pp)
   Acetoacetate [periplasm] + proton [periplasm] <-> Acetoacetate [cytoplasm] + proton [cytoplasm]

3. Adenine diffusion extracellular to periplasm (ADEtex)
   Adenine [extracellular] <-> Adenine [periplasm]

4. Adenosylcobalamin diffusion extracellular to periplasm (ADOCBLtex)
   Adenosylcobalamin [extracellular] <-> Adenosylcobalamin [periplasm]

5. Adenosylcobalamin transport via ABC system, periplasmatic (ADOCBLabcpp)
   Adenosylcobalamin [periplasm] + ATP [cytoplasm] + Water [cytoplasm] -> Adenosylcobalamin [cytoplasm] + ADP [cytoplasm] + proton [cytoplasm] + hydrogenphosphate [cytoplasm]

6. 2-Oxoglutarate diffusion extracellular to periplasm (AKGtex)
   2-Oxoglutarate [extracellular] <-> 2-Oxoglutarate [periplasm]

7. 2-oxoglutarate reversible transport via symport, periplasmatic (AKGt2rpp)
   2-Oxoglutarate [periplasm] + proton [periplasm] <-> 2-Oxoglutarate [cytoplasm] + proton [cytoplasm]

8. L-alanyl-L-aspartate diffusion extracellular to periplasm (ALAASPtex)
   L-alanyl-L-aspartate [extracellular] <-> L-alanyl-L-aspartate [periplasm]

9. L-alanyl-L-aspartate transport via ABC system, periplasmatic (ALAASPabcpp)
   L-alanyl-L-aspartate [periplasm] + ATP [cytoplasm] + Water [cytoplasm] -> ADP [cytoplasm] + L-alanyl-L-aspartate [cytoplasm] + proton [cytoplasm] + hydrogenphosphate [cytoplasm]

10. L-alanyl-L-glutamine diffusion extracellular to periplasm (ALAGLNtex)
   L-alanyl-L-glutamine [extracellular] <-> L-alanyl-L-glutamine [periplasm]

11. L-alanyl-L-glutamine transport via ABC system, periplasmatic (ALAGLNabcpp)
   L-alanyl-L-glutamine [periplasm] + ATP [cytoplasm] + Water [cytoplasm] -> ADP [cytoplasm] + L-alanyl-L-glutamine [cytoplasm] + proton [cytoplasm] + hydrogenphosphate [cytoplasm]

12. L-alanyl-L-glutamate diffusion extracellular to periplasm (ALAGLUtex)
   L-alanyl-L-glutamate [extracellular] <-> L-alanyl-L-glutamate [periplasm]

13. L-alanyl-L-glutamate transport via ABC system, periplasmatic (ALAGLUabcpp)
   L-alanyl-L-glutamate [periplasm] + ATP [cytoplasm] + Water [cytoplasm] -> ADP [cytoplasm] + L-alanyl-L-glutamate [cytoplasm] + proton [cytoplasm] + hydrogenphosphate [cytoplasm]

14. L-alanylglycine diffusion extracellular to periplasm (ALAGLYtex)
   L-alanylglycine [extracellular] <-> L-alanylglycine [periplasm]

15. L-alanylglycine transport via ABC system, periplasmatic (ALAGLYabcpp)
   L-alanylglycine [periplasm] + ATP [cytoplasm] + Water [cytoplasm] -> ADP [cytoplasm] + L-alanylglycine [cytoplasm] + proton [cytoplasm] + hydrogenphosphate [cytoplasm]

16. L-alanyl-L-histidine diffusion extracellular to periplasm (ALAHIStex)
   L-alanyl-L-histidine [extracellular] <-> L-alanyl-L-histidine [periplasm]

17. L-alanyl-L-histidine transport via ABC system, periplasmatic (ALAHISabcpp)
   L-alanyl-L-histidine [periplasm] + ATP [cytoplasm] + Water [cytoplasm] -> ADP [cytoplasm] + L-alanyl-L-histidine [cytoplasm] + proton [cytoplasm] + hydrogenphosphate [cytoplasm]

18. L-alanyl-L-leucine diffusion extracellular to periplasm (ALALEUtex)
   L-alanyl-L-leucine [extracellular] <-> L-alanyl-L-leucine [periplasm]

19. L-alanyl-L-leucine transport via ABC system, periplasmatic (ALALEUabcpp)
   L-alanyl-L-leucine [periplasm] + ATP [cytoplasm] + Water [cytoplasm] -> ADP [cytoplasm] + L-alanyl-L-leucine [cytoplasm] + proton [cytoplasm] + hydrogenphosphate [cytoplasm]

20. L-alanyl-L-threonine diffusion extracellular to periplasm (ALATHRtex)
   L-alanyl-L-threonine [extracellular] <-> L-alanyl-L-threonine [periplasm]

21. L-alanyl-L-threonine transport via ABC system, periplasmatic (ALATHRabcpp)
   L-alanyl-L-threonine [periplasm] + ATP [cytoplasm] + Water [cytoplasm] -> ADP [cytoplasm] + L-alanyl-L-threonine [cytoplasm] + proton [cytoplasm] + hydrogenphosphate [cytoplasm]

22. L-alanine diffusion extracellular to periplasm (ALA_Ltex)
   L-alanine [extracellular] <-> L-alanine [periplasm]

23. L-Alanine Reversible Transport via Proton Symport, periplasmatic (ALAt2rpp)
   L-alanine [periplasm] + proton [periplasm] <-> L-alanine [cytoplasm] + proton [cytoplasm]

24. L-arginine diffusion extracellular to periplasm (ARG_Ltex)
   L-arginine [extracellular] <-> L-arginine [periplasm]

25. L arginine transport in via proton symport, periplasmatic (ARGt2pp)
   L-arginine [periplasm] + proton [periplasm] -> L-arginine [cytoplasm] + proton [cytoplasm]

26. L-asparagine diffusion extracellular to periplasm (ASN_Ltex)
   L-asparagine [extracellular] <-> L-asparagine [periplasm]

27. L-asparagine reversible transport via proton symport, periplasmatic (ASNt2rpp)
   L-asparagine [periplasm] + proton [periplasm] <-> L-asparagine [cytoplasm] + proton [cytoplasm]

28. L-aspartate diffusion extracellular to periplasm (ASP_Ltex)
   L-aspartate [extracellular] <-> L-aspartate [periplasm]

29. L-aspartate reversible transport via proton symport, periplasmatic (ASPt2rpp)
   L-aspartate [periplasm] + proton [periplasm] <-> L-aspartate [cytoplasm] + proton [cytoplasm]

30. Biotin diffusion extracellular to periplasm (BTNtex)
   Biotin [extracellular] <-> Biotin [periplasm]

31. butyrate diffusion extracellular to periplasm (BUTtex)
   Butyrate [extracellular] <-> Butyrate [periplasm]

32. Butyrate Transport via Proton Symport, Reversible, periplasmatic (BUTt2rpp)
   Butyrate [periplasm] + proton [periplasm] <-> Butyrate [cytoplasm] + proton [cytoplasm]

33. Benzamide transport via proton symport, periplasm (BZAMt2rpp)
   Benzamide [periplasm] + proton [periplasm] <-> Benzamide [cytoplasm] + proton [cytoplasm]

34. beta-glucuronidase reaction product export Benzoate, periplasmatic (BZtepp)
   benzoate [cytoplasm] -> benzoate [periplasm]

35. benzoate diffusion extracellular to periplasm (BZtex)
   benzoate [extracellular] <-> benzoate [periplasm]

36. chenodeoxycholate diffusion extracellular to periplasm (C02528tex)
   chenodeoxycholate [extracellular] <-> chenodeoxycholate [periplasm]

37. calcium(2+) diffusion extracellular to periplasm (CA2tex), EC 3.6.3.8
   calcium(2+) [extracellular] <-> calcium(2+) [periplasm]

38. Calcium transport via proton antiport, irreversible, periplasmatic (CAt4ipp)
   calcium(2+) [periplasm] + proton [cytoplasm] -> calcium(2+) [cytoplasm] + proton [periplasm]

39. cadmium transport out via ABC system, periplasmatic (CD2abc1pp)
   ATP [cytoplasm] + Cadmium [cytoplasm] + Water [cytoplasm] -> ADP [cytoplasm] + Cadmium [periplasm] + proton [cytoplasm] + hydrogenphosphate [cytoplasm]

40. Cadmium diffusion extracellular to periplasm (CD2tex)
   Cadmium [extracellular] <-> Cadmium [periplasm]

41. L-cysteinylglycine diffusion extracellular to periplasm (CGLYtex)
   L-cysteinylglycine [extracellular] <-> L-cysteinylglycine [periplasm]

42. L-cysteinylglycine transport via ABC system, periplasmatic (CGLYabcpp)
   ATP [cytoplasm] + L-cysteinylglycine [periplasm] + Water [cytoplasm] -> ADP [cytoplasm] + L-cysteinylglycine [cytoplasm] + proton [cytoplasm] + hydrogenphosphate [cytoplasm]

43. Cholate diffusion extracellular to periplasm (CHOLATEtex)
   Cholate [extracellular] <-> Cholate [periplasm]

44. Chloride diffusion extracellular to periplasm (CLtex)
   Chloride [extracellular] <-> Chloride [periplasm]

45. Major Facilitator(MFS) TCDB:2.A.1.14.6, periplasmatic (r2137pp)
   Chloride [periplasm] <-> Chloride [cytoplasm]

46. carbon dioxide diffusion extracellular to periplasm (CO2tex)
   Carbon dioxide [extracellular] <-> Carbon dioxide [periplasm]

47. CO2 Transporter via Diffusion, periplasmatic (CO2tpp)
   Carbon dioxide [periplasm] <-> Carbon dioxide [cytoplasm]

48. Co2+ diffusion extracellular to periplasm (COBALT2tex)
   Co2+ [extracellular] <-> Co2+ [periplasm]

49. cobalt transport in/out via permease (no H+), periplasmatic (COBALTt5pp)
   Co2+ [cytoplasm] <-> Co2+ [periplasm]

50. Cu2+ diffusion extracellular to periplasm (CU2tex)
   Cu2+ [extracellular] <-> Cu2+ [periplasm]

51. Copper transport via ABC system, periplasmatic (Cuabcpp)
   ATP [cytoplasm] + Cu2+ [periplasm] + Water [cytoplasm] -> ADP [cytoplasm] + Cu2+ [cytoplasm] + proton [cytoplasm] + hydrogenphosphate [cytoplasm]

52. Copper export via ATPase, periplasmatic (Cut1pp)
   ATP [cytoplasm] + Cu2+ [cytoplasm] + Water [cytoplasm] -> ADP [cytoplasm] + Cu2+ [periplasm] + proton [cytoplasm] + hydrogenphosphate [cytoplasm]

53. L-cysteine diffusion extracellular to periplasm (CYS_Ltex)
   L-cysteine [extracellular] <-> L-cysteine [periplasm]

54. L-cysteine reversible transport via proton symport, periplasmatic (CYSt2rpp)
   L-cysteine [periplasm] + proton [periplasm] <-> L-cysteine [cytoplasm] + proton [cytoplasm]

55. deoxycholic acid diffusion extracellular to periplasm (DCHACtex)
   deoxycholic acid [extracellular] <-> deoxycholic acid [periplasm]

56. glycochenodeoxycholate diffusion extracellular to periplasm (DGCHOLtex)
   glycochenodeoxycholate [extracellular] <-> glycochenodeoxycholate [periplasm]

57. Fe2+ diffusion extracellular to periplasm (FE2tex)
   Fe2+ [extracellular] <-> Fe2+ [periplasm]

58. iron (II) transport via ABC system, periplasmatic (FE2abcpp)
   ATP [cytoplasm] + Fe2+ [periplasm] + Water [cytoplasm] -> ADP [cytoplasm] + Fe2+ [cytoplasm] + proton [cytoplasm] + hydrogenphosphate [cytoplasm]

59. Fe3+ diffusion extracellular to periplasm (FE3tex)
   Fe3+ [extracellular] <-> Fe3+ [periplasm]

60. iron (III) transport via ABC system, periplasmatic (FE3abcpp), EC 3.6.3.30
   ATP [cytoplasm] + Fe3+ [periplasm] + Water [cytoplasm] -> ADP [cytoplasm] + Fe3+ [cytoplasm] + proton [cytoplasm] + hydrogenphosphate [cytoplasm]

61. Folate diffusion extracellular to periplasm (FOLtex)
   Folate [extracellular] <-> Folate [periplasm]

62. FOLt, periplasmatic (FOLtpp)
   Folate [periplasm] + proton [periplasm] <-> Folate [cytoplasm] + proton [cytoplasm]

63. Fumarate diffusion extracellular to periplasm (FUMtex)
   Fumarate [extracellular] <-> Fumarate [periplasm]

64. fumarate reversible transport via symport, periplasmatic (FUMt2rpp)
   Fumarate [periplasm] + proton [periplasm] <-> Fumarate [cytoplasm] + proton [cytoplasm]

65. D-Galactose diffusion extracellular to periplasm (GALtex)
   D-Galactose [extracellular] <-> D-Galactose [periplasm]

66. D-Galactose Transport via Proton Symport, periplasmatic (GALt2_2pp)
   D-Galactose [periplasm] + 2 proton [periplasm] <-> D-Galactose [cytoplasm] + 2 proton [cytoplasm]

67. Glycocholate diffusion extracellular to periplasm (GCHOLAtex)
   glycocholate [extracellular] <-> glycocholate [periplasm]

68. D-gluconate diffusion extracellular to periplasm (GLCNtex)
   D-gluconate [extracellular] <-> D-gluconate [periplasm]

69. D-gluconate transport via proton symport, reversible, periplasmatic (GLCNt2rpp)
   D-gluconate [periplasm] + proton [periplasm] <-> D-gluconate [cytoplasm] + proton [cytoplasm]

70. D-glucose diffusion extracellular to periplasm (GLC_Dtex)
   D-glucose [extracellular] <-> D-glucose [periplasm]

71. D-glucose transport in via proton symport, periplasmatic (GLCt2pp)
   D-glucose [periplasm] + proton [periplasm] -> D-glucose [cytoplasm] + proton [cytoplasm]

72. L-glutamine diffusion extracellular to periplasm (GLN_Ltex)
   L-glutamine [extracellular] <-> L-glutamine [periplasm]

73. L-glutamine transport via ABC system, periplasmatic (GLNabcpp), EC 3.6.3.21
   ATP [cytoplasm] + L-glutamine [periplasm] + Water [cytoplasm] -> ADP [cytoplasm] + L-glutamine [cytoplasm] + proton [cytoplasm] + hydrogenphosphate [cytoplasm]

74. L-glutamate diffusion extracellular to periplasm (GLU_Ltex)
   L-glutamate [extracellular] <-> L-glutamate [periplasm]

75. Na+/glutamate symport (reversible), periplasmatic (GLUt4rpp)
   L-glutamate [periplasm] + Sodium [periplasm] <-> L-glutamate [cytoplasm] + Sodium [cytoplasm]

76. Glycyl-L-asparagine diffusion extracellular to periplasm (GLYASNtex)
   Glycyl-L-asparagine [extracellular] <-> Glycyl-L-asparagine [periplasm]

77. Glycyl-L-asparagine transport via ABC system, periplasmatic (GLYASNabcpp)
   ATP [cytoplasm] + Glycyl-L-asparagine [periplasm] + Water [cytoplasm] -> ADP [cytoplasm] + Glycyl-L-asparagine [cytoplasm] + proton [cytoplasm] + hydrogenphosphate [cytoplasm]

78. Glycyl-L-aspartate diffusion extracellular to periplasm (GLYASPtex)
   Glycyl-L-aspartate [extracellular] <-> Glycyl-L-aspartate [periplasm]

79. Glycyl-L-aspartate transport via ABC system, periplasmatic (GLYASPabcpp)
   ATP [cytoplasm] + Glycyl-L-aspartate [periplasm] + Water [cytoplasm] -> ADP [cytoplasm] + Glycyl-L-aspartate [cytoplasm] + proton [cytoplasm] + hydrogenphosphate [cytoplasm]

80. glycine betaine diffusion extracellular to periplasm (GLYBtex)
   glycine betaine [extracellular] <-> glycine betaine [periplasm]

81. Glycine betaine transport via ABC system, periplasmatic (GLYBabcpp)
   ATP [cytoplasm] + glycine betaine [periplasm] + Water [cytoplasm] -> ADP [cytoplasm] + glycine betaine [cytoplasm] + proton [cytoplasm] + hydrogenphosphate [cytoplasm]

82. Gly-Cys diffusion extracellular to periplasm (GLYCYStex)
   Gly-Cys [extracellular] <-> Gly-Cys [periplasm]

83. Gly-Cys ABC transporter, periplasmatic (GLYCYSabcpp)
   ATP [cytoplasm] + Gly-Cys [periplasm] + Water [cytoplasm] -> ADP [cytoplasm] + Gly-Cys [cytoplasm] + proton [cytoplasm] + hydrogenphosphate [cytoplasm]

84. Glycerol diffusion extracellular to periplasm (GLYCtex)
   Glycerol [extracellular] <-> Glycerol [periplasm]

85. Glycerol Transport via Channel, periplasmatic (GLYCtpp)
   Glycerol [cytoplasm] <-> Glycerol [periplasm]

86. Glycyl-L-glutamine diffusion extracellular to periplasm (GLYGLNtex)
   Glycyl-L-glutamine [extracellular] <-> Glycyl-L-glutamine [periplasm]

87. Glycyl-L-glutamine transport via ABC system, periplasmatic (GLYGLNabcpp)
   ATP [cytoplasm] + Glycyl-L-glutamine [periplasm] + Water [cytoplasm] -> ADP [cytoplasm] + Glycyl-L-glutamine [cytoplasm] + proton [cytoplasm] + hydrogenphosphate [cytoplasm]

88. Glycyl-L-glutamate diffusion extracellular to periplasm (GLYGLUtex)
   Glycyl-L-glutamate [extracellular] <-> Glycyl-L-glutamate [periplasm]

89. Glycyl-L-glutamate transport via ABC system, periplasmatic (GLYGLUabcpp)
   ATP [cytoplasm] + Glycyl-L-glutamate [periplasm] + Water [cytoplasm] -> ADP [cytoplasm] + Glycyl-L-glutamate [cytoplasm] + proton [cytoplasm] + hydrogenphosphate [cytoplasm]

90. Glycylleucine diffusion extracellular to periplasm (GLYLEUtex)
   Glycylleucine [extracellular] <-> Glycylleucine [periplasm]

91. Transport of Glycylleucine by the Apical Pept1 Amino Acid Transporters, periplasmatic (GLYLEUPEPT1tcpp)
   Glycylleucine [periplasm] + proton [periplasm] -> Glycylleucine [cytoplasm] + proton [cytoplasm]

92. Glycyl-L-methionine diffusion extracellular to periplasm (GLYMETtex)
   Glycyl-L-methionine [extracellular] <-> Glycyl-L-methionine [periplasm]

93. Glycyl-L-methionine transport via ABC system, periplasmatic (GLYMETabcpp)
   ATP [cytoplasm] + Glycyl-L-methionine [periplasm] + Water [cytoplasm] -> ADP [cytoplasm] + Glycyl-L-methionine [cytoplasm] + proton [cytoplasm] + hydrogenphosphate [cytoplasm]

94. Glycylphenylalanine diffusion extracellular to periplasm (GLYPHEtex)
   Glycylphenylalanine [extracellular] <-> Glycylphenylalanine [periplasm]

95. Glycyl-L-phenylalanine transport via ABC system, periplasmatic (GLYPHEabcpp)
   ATP [cytoplasm] + Glycylphenylalanine [periplasm] + Water [cytoplasm] -> ADP [cytoplasm] + Glycylphenylalanine [cytoplasm] + proton [cytoplasm] + hydrogenphosphate [cytoplasm]

96. Glycylproline diffusion extracellular to periplasm (GLYPROtex)
   Glycylproline [extracellular] <-> Glycylproline [periplasm]

97. Glycyl-L-proline transport via ABC system, periplasmatic (GLYPROabcpp)
   ATP [cytoplasm] + Glycylproline [periplasm] + Water [cytoplasm] -> ADP [cytoplasm] + Glycylproline [cytoplasm] + proton [cytoplasm] + hydrogenphosphate [cytoplasm]

98. Glycyl-L-tyrosine diffusion extracellular to periplasm (GLYTYRtex)
   Glycyl-L-tyrosine [extracellular] <-> Glycyl-L-tyrosine [periplasm]

99. Glycyl-L-tyrosine transport via ABC system, periplasmatic (GLYTYRabcpp)
   ATP [cytoplasm] + Glycyl-L-tyrosine [periplasm] + Water [cytoplasm] -> ADP [cytoplasm] + Glycyl-L-tyrosine [cytoplasm] + proton [cytoplasm] + hydrogenphosphate [cytoplasm]

100. Glycine diffusion extracellular to periplasm (GLYtex)
   Glycine [extracellular] <-> Glycine [periplasm]

101. Water diffusion extracellular to periplasm (H2Otex)
   Water [extracellular] <-> Water [periplasm]

102. H2O Transport via Diffusion, periplasmatic (H2Otpp)
   Water [periplasm] <-> Water [cytoplasm]

103. Hydrogen sulfide diffusion extracellular to periplasm (H2Stex)
   Hydrogen sulfide [extracellular] <-> Hydrogen sulfide [periplasm]

104. h2s transport (diffusion), periplasmatic (H2Stpp)
   Hydrogen sulfide [periplasm] <-> Hydrogen sulfide [cytoplasm]

105. Mercury (Hg+2) ABC transporter, periplasmatic (HG2abcpp)
   ATP [cytoplasm] + Water [cytoplasm] + Hg2+ [cytoplasm] -> ADP [cytoplasm] + proton [cytoplasm] + Hg2+ [periplasm] + hydrogenphosphate [cytoplasm]

106. Hg2+ diffusion extracellular to periplasm (HG2tex)
   Hg2+ [extracellular] <-> Hg2+ [periplasm]

107. L-histidine diffusion extracellular to periplasm (HIS_Ltex)
   L-histidine [extracellular] <-> L-histidine [periplasm]

108. L-histidine reversible transport via proton symport, periplasmatic (HISt2rpp)
   proton [periplasm] + L-histidine [periplasm] <-> proton [cytoplasm] + L-histidine [cytoplasm]

109. Hypoxanthine diffusion extracellular to periplasm (HXANtex)
   Hypoxanthine [extracellular] <-> Hypoxanthine [periplasm]

110. Hypoxanthine Transport, periplasmatic (HYXNtpp)
   Hypoxanthine [periplasm] <-> Hypoxanthine [cytoplasm]

111. proton diffusion extracellular to periplasm (Htex)
   proton [extracellular] <-> proton [periplasm]

112. L-isoleucine diffusion extracellular to periplasm (ILE_Ltex)
   L-isoleucine [extracellular] <-> L-isoleucine [periplasm]

113. L-isoleucine reversible transport via proton symport, periplasmatic (ILEt2rpp)
   proton [periplasm] + L-isoleucine [periplasm] <-> proton [cytoplasm] + L-isoleucine [cytoplasm]

114. potassium diffusion extracellular to periplasm (Ktex)
   potassium [extracellular] <-> potassium [periplasm]

115. potassium transport via uniport reversible (facilitated diffusion), periplasmatic (Kt1rpp)
   potassium [periplasm] <-> potassium [cytoplasm]

116. ZN2t4, periplasmatic (ZN2t4pp)
   proton [periplasm] + potassium [periplasm] + Zinc [cytoplasm] <-> proton [cytoplasm] + potassium [cytoplasm] + Zinc [periplasm]

117. Zinc diffusion extracellular to periplasm (ZN2tex)
   Zinc [extracellular] <-> Zinc [periplasm]

118. L-lactate diffusion extracellular to periplasm (LAC_Ltex)
   L-lactate [extracellular] <-> L-lactate [periplasm]

119. L-Lactate Reversible Transport via Proton Symport, periplasmatic (L_LACt2rpp)
   proton [periplasm] + L-lactate [periplasm] <-> proton [cytoplasm] + L-lactate [cytoplasm]

120. L-leucine diffusion extracellular to periplasm (LEU_Ltex)
   L-leucine [extracellular] <-> L-leucine [periplasm]

121. L-leucine reversible transport via proton symport, periplasmatic (LEUt2rpp)
   proton [periplasm] + L-leucine [periplasm] <-> proton [cytoplasm] + L-leucine [cytoplasm]

122. Glycodeoxycholic Acid diffusion extracellular to periplasm (M01989tex)
   Glycodeoxycholic Acid [extracellular] <-> Glycodeoxycholic Acid [periplasm]

123. (S)-malate(2-) diffusion extracellular to periplasm (MAL_Ltex)
   L-malate [extracellular] <-> L-malate [periplasm]

124. L-malate reversible transport via proton symport, periplasmatic (MALt2rpp)
   proton [periplasm] + L-malate [periplasm] <-> proton [cytoplasm] + L-malate [cytoplasm]

125. L-methionyl-L-alanine diffusion extracellular to periplasm (METALAtex)
   L-methionyl-L-alanine [extracellular] <-> L-methionyl-L-alanine [periplasm]

126. L-methionyl-L-alanine transport via ABC system, periplasmatic (METALAabcpp)
   ATP [cytoplasm] + Water [cytoplasm] + L-methionyl-L-alanine [periplasm] -> ADP [cytoplasm] + proton [cytoplasm] + L-methionyl-L-alanine [cytoplasm] + hydrogenphosphate [cytoplasm]

127. L-methionine-R-sulfoxide diffusion extracellular to periplasm (METSOX_R_Ltex)
   L-methionine-R-sulfoxide [extracellular] <-> L-methionine-R-sulfoxide [periplasm]

128. L-methionine R-oxide transport via ABC system, periplasmatic (METSOX2abcpp)
   ATP [cytoplasm] + Water [cytoplasm] + L-methionine-R-sulfoxide [periplasm] -> ADP [cytoplasm] + proton [cytoplasm] + L-methionine-R-sulfoxide [cytoplasm] + hydrogenphosphate [cytoplasm]

129. L-Methionine Sulfoxide diffusion extracellular to periplasm (METSOX_S_Ltex)
   L-Methionine Sulfoxide [extracellular] <-> L-Methionine Sulfoxide [periplasm]

130. L-methionine S-oxide transport via ABC system, periplasmatic (METSOX1abcpp)
   ATP [cytoplasm] + Water [cytoplasm] + L-Methionine Sulfoxide [periplasm] -> ADP [cytoplasm] + proton [cytoplasm] + L-Methionine Sulfoxide [cytoplasm] + hydrogenphosphate [cytoplasm]

131. D-Methionine diffusion extracellular to periplasm (MET_Dtex)
   D-Methionine [extracellular] <-> D-Methionine [periplasm]

132. D-methionine transport via ABC system, periplasmatic (METDabcpp)
   ATP [cytoplasm] + Water [cytoplasm] + D-Methionine [periplasm] -> ADP [cytoplasm] + proton [cytoplasm] + D-Methionine [cytoplasm] + hydrogenphosphate [cytoplasm]

133. L-methionine diffusion extracellular to periplasm (MET_Ltex)
   L-methionine [extracellular] <-> L-methionine [periplasm]

134. L-methionine transport via ABC system, periplasmatic (METabcpp)
   ATP [cytoplasm] + Water [cytoplasm] + L-methionine [periplasm] -> ADP [cytoplasm] + proton [cytoplasm] + L-methionine [cytoplasm] + hydrogenphosphate [cytoplasm]

135. magnesium diffusion extracellular to periplasm (MG2tex)
   magnesium [extracellular] <-> magnesium [periplasm]

136. magnesium transport via ABC system, periplasmatic (MG2abcpp)
   ATP [cytoplasm] + Water [cytoplasm] + magnesium [periplasm] -> ADP [cytoplasm] + proton [cytoplasm] + magnesium [cytoplasm] + hydrogenphosphate [cytoplasm]

137. magnesium transport in/out via permease (no H+), periplasmatic (MGt5pp)
   magnesium [cytoplasm] <-> magnesium [periplasm]

138. Menaquinone Secretion/ Uptake (Menaquinone 8), periplasmatic (MK8tpp)
   Menaquinone 8 [cytoplasm] <-> Menaquinone 8 [periplasm]

139. Menaquinone 8 diffusion extracellular to periplasm (MQN8tex)
   Menaquinone 8 [extracellular] <-> Menaquinone 8 [periplasm]

140. Mn2+ diffusion extracellular to periplasm (MN2tex)
   Mn2+ [extracellular] <-> Mn2+ [periplasm]

141. manganese transport in via proton symport, periplasmatic (MNt2pp)
   proton [periplasm] + Mn2+ [periplasm] -> proton [cytoplasm] + Mn2+ [cytoplasm]

142. Sodium diffusion extracellular to periplasm (NA1tex)
   Sodium [extracellular] <-> Sodium [periplasm]

143. nark, periplasmatic (NARKpp)
   Nitrite [cytoplasm] -> Nitrite [periplasm]

144. Nitrite diffusion extracellular to periplasm (NO2tex)
   Nitrite [extracellular] <-> Nitrite [periplasm]

145. Sodium Proton Antiporter (H:Na Is 1:1), periplasmatic (NAt3_1pp)
   proton [periplasm] + Sodium [cytoplasm] <-> proton [cytoplasm] + Sodium [periplasm]

146. Nicotinamide transport by proton symport reversible, periplasmatic (NCAMt2rpp)
   proton [cytoplasm] + Nicotinamide [cytoplasm] <-> proton [periplasm] + Nicotinamide [periplasm]

147. Nicotinamide diffusion extracellular to periplasm (NCAMtex)
   Nicotinamide [extracellular] <-> Nicotinamide [periplasm]

148. Transport of Ammonium ion, periplasmatic (NH4tbpp)
   Ammonium [periplasm] <-> Ammonium [cytoplasm]

149. Ammonium diffusion extracellular to periplasm (NH4tex)
   Ammonium [extracellular] <-> Ammonium [periplasm]

150. nickel diffusion extracellular to periplasm (NI2tex)
   nickel [extracellular] <-> nickel [periplasm]

151. nickel transport via ABC system, periplasmatic (NIabcpp)
   ATP [cytoplasm] + Water [cytoplasm] + nickel [periplasm] -> ADP [cytoplasm] + proton [cytoplasm] + nickel [cytoplasm] + hydrogenphosphate [cytoplasm]

152. O2 transport in via diffusion, periplasmatic (O2t5ipp)
   O2 [periplasm] -> O2 [cytoplasm]

153. O2 diffusion extracellular to periplasm (O2tex)
   O2 [extracellular] <-> O2 [periplasm]

154. Lead diffusion extracellular to periplasm (PBtex)
   Lead [extracellular] <-> Lead [periplasm]

155. Lead (Pb+2) ABC transporter, periplasmatic (PBtpp)
   ATP [cytoplasm] + Water [cytoplasm] + Lead [cytoplasm] -> ADP [cytoplasm] + proton [cytoplasm] + Lead [periplasm] + hydrogenphosphate [cytoplasm]

156. Protoheme diffusion extracellular to periplasm (PHEMEtex)
   Protoheme [extracellular] <-> Protoheme [periplasm]

157. Heme transport via ABC system, periplasmatic (HEMEtipp)
   ATP [cytoplasm] + Water [cytoplasm] + Protoheme [periplasm] -> ADP [cytoplasm] + proton [cytoplasm] + Protoheme [cytoplasm] + hydrogenphosphate [cytoplasm]

158. L-phenylalanine diffusion extracellular to periplasm (PHE_Ltex)
   L-phenylalanine [extracellular] <-> L-phenylalanine [periplasm]

159. L-phenylalanine reversible transport via proton symport, periplasmatic (PHEt2rpp)
   proton [periplasm] + L-phenylalanine [periplasm] <-> proton [cytoplasm] + L-phenylalanine [cytoplasm]

160. Pimelate diffusion extracellular to periplasm (PIMEtex)
   Pimelate [extracellular] <-> Pimelate [periplasm]

161. pimelate transport via diffusion, reversible, periplasmatic (PIMEtrpp)
   Pimelate [periplasm] <-> Pimelate [cytoplasm]

162. Transport of Orthophosphate, periplasmatic (PIt6bpp)
   proton [periplasm] + hydrogenphosphate [periplasm] <-> proton [cytoplasm] + hydrogenphosphate [cytoplasm]

163. hydrogenphosphate diffusion extracellular to periplasm (PItex)
   hydrogenphosphate [extracellular] <-> hydrogenphosphate [periplasm]

164. (R)-Pantothenate diffusion extracellular to periplasm (PNTO_Rtex)
   (R)-Pantothenate [extracellular] <-> (R)-Pantothenate [periplasm]

165. Pantothenate sodium symporter, periplasmatic (PNTOt4pp)
   Sodium [periplasm] + (R)-Pantothenate [periplasm] -> Sodium [cytoplasm] + (R)-Pantothenate [cytoplasm]

166. Diphosphate export via proton symport, periplasmatic (PPIt2epp)
   proton [cytoplasm] + Diphosphate [cytoplasm] -> proton [periplasm] + Diphosphate [periplasm]

167. Diphosphate diffusion extracellular to periplasm (PPItex)
   Diphosphate [extracellular] <-> Diphosphate [periplasm]

168. L-proline diffusion extracellular to periplasm (PRO_Ltex)
   L-proline [extracellular] <-> L-proline [periplasm]

169. Transport of Proline via Pat4, periplasmatic (PROPAT4tepp)
   L-proline [periplasm] <-> L-proline [cytoplasm]

170. L-proline transport via ABC system, periplasmatic (PROabcpp)
   ATP [cytoplasm] + Water [cytoplasm] + L-proline [periplasm] -> ADP [cytoplasm] + proton [cytoplasm] + hydrogenphosphate [cytoplasm] + L-proline [cytoplasm]

171. L proline transport in via proton symport, periplasmatic (PROt2pp)
   proton [periplasm] + L-proline [periplasm] -> proton [cytoplasm] + L-proline [cytoplasm]

172. Na+/Proline-L Symporter, periplasmatic (PROt4pp)
   Sodium [periplasm] + L-proline [periplasm] -> Sodium [cytoplasm] + L-proline [cytoplasm]

173. Putrescine diffusion extracellular to periplasm (PTRCtex)
   Putrescine [extracellular] <-> Putrescine [periplasm]

174. putrescine transport in via proton symport, periplasmatic (PTRCt2pp)
   proton [periplasm] + Putrescine [periplasm] -> proton [cytoplasm] + Putrescine [cytoplasm]

175. Pyridoxine diffusion extracellular to periplasm (PYDXNtex)
   Pyridoxine [extracellular] <-> Pyridoxine [periplasm]

176. Pyridoxine transport via ECF transporter, periplasmatic (PYDXNabcpp)
   ATP [cytoplasm] + Water [cytoplasm] + Pyridoxine [periplasm] -> ADP [cytoplasm] + proton [cytoplasm] + hydrogenphosphate [cytoplasm] + Pyridoxine [cytoplasm]

177. pyruvate diffusion extracellular to periplasm (PYRtex)
   Pyruvate [extracellular] <-> Pyruvate [periplasm]

178. Transport of Pyruvate Reversible via Proton Symport, periplasmatic (PYRt2rpp)
   proton [periplasm] + Pyruvate [periplasm] <-> proton [cytoplasm] + Pyruvate [cytoplasm]

179. Riboflavin diffusion extracellular to periplasm (RIBFLVtex)
   Riboflavin [extracellular] <-> Riboflavin [periplasm]

180. riboflavin transport in via proton symport reversible, periplasmatic (RIBFLVt2rpp)
   proton [periplasm] + Riboflavin [periplasm] <-> proton [cytoplasm] + Riboflavin [cytoplasm]

181. L-serine diffusion extracellular to periplasm (SER_Ltex)
   L-serine [extracellular] <-> L-serine [periplasm]

182. Major Facilitator (Mfs) Tcdb:2.A.18.8.1, periplasmatic (r2471pp)
   proton [periplasm] + L-serine [periplasm] -> proton [cytoplasm] + L-serine [cytoplasm]

183. Major Facilitator (Mfs) Tcdb:2.A.1.44.1, periplasmatic (r2526pp)
   L-serine [periplasm] <-> L-serine [cytoplasm]

184. sulfate diffusion extracellular to periplasm (SO4tex)
   sulfate [extracellular] <-> sulfate [periplasm]

185. sulfate transport in via proton symport, periplasmatic (SO4t2pp)
   proton [periplasm] + sulfate [periplasm] <-> proton [cytoplasm] + sulfate [cytoplasm]

186. Spermidine diffusion extracellular to periplasm (SPMDtex)
   Spermidine [extracellular] <-> Spermidine [periplasm]

187. spermidine transport via ABC system, periplasmatic (SPMDabcpp), EC 3.6.3.31
   ATP [cytoplasm] + Water [cytoplasm] + Spermidine [periplasm] -> ADP [cytoplasm] + proton [cytoplasm] + hydrogenphosphate [cytoplasm] + Spermidine [cytoplasm]

188. Succinate diffusion extracellular to periplasm (SUCCtex)
   Succinate [extracellular] <-> Succinate [periplasm]

189. succinate transport via proton symport, periplasmatic (SUCCt2rpp)
   proton [periplasm] + Succinate [periplasm] <-> proton [cytoplasm] + Succinate [cytoplasm]

190. Taurine diffusion extracellular to periplasm (TAURtex)
   Taurine [extracellular] <-> Taurine [periplasm]

191. Taurocholate diffusion extracellular to periplasm (TCHOLAtex)
   taurocholate [extracellular] <-> taurocholate [periplasm]

192. taurochenodeoxycholate diffusion extracellular to periplasm (TDCHOLAtex)
   taurochenodeoxycholate [extracellular] <-> taurochenodeoxycholate [periplasm]

193. Taurodeoxycholic acid diffusion extracellular to periplasm (TDECHOLAtex)
   Taurodeoxycholic acid [extracellular] <-> Taurodeoxycholic acid [periplasm]

194. Thiamin diffusion extracellular to periplasm (THMtex)
   Thiamin [extracellular] <-> Thiamin [periplasm]

195. Thiamine Transport in via Proton Antiport, periplasmatic (THMt3pp)
   proton [cytoplasm] + Thiamin [periplasm] <-> proton [periplasm] + Thiamin [cytoplasm]

196. Thymidine diffusion extracellular to periplasm (THYMDtex)
   Thymidine [extracellular] <-> Thymidine [periplasm]

197. Thymidine Transport in via Proton Symport Reversible, periplasmatic (THMDt2rpp)
   proton [periplasm] + Thymidine [periplasm] <-> proton [cytoplasm] + Thymidine [cytoplasm]

198. Urea diffusion extracellular to periplasm (UREAtex)
   Urea [extracellular] <-> Urea [periplasm]

199. Urea Transport via Facilitate Diffusion, periplasmatic (UREAtpp)
   Urea [periplasm] <-> Urea [cytoplasm]

200. L-valine diffusion extracellular to periplasm (VAL_Ltex)
   L-valine [extracellular] <-> L-valine [periplasm]

201. L-valine reversible transport via proton symport, periplasmatic (VALt2rpp)
   proton [periplasm] + L-valine [periplasm] <-> proton [cytoplasm] + L-valine [cytoplasm]